Murein Recycling in an organism or community that the file does not name
Subsystem of SRR9275342.asm1 (Gibbons-Lab/2021_microbiome_course_data), a genome-scale metabolic model of an organism or community that the file does not name. It holds 26 reactions and 10 genes.
The model file names no subsystems; reactions are grouped by the subsystem or pathway that their identifiers have in BiGG, VMH, KEGG or MetaCyc, so a group may be only a fragment of its pathway.

1. D-alanine-D-alanine dipeptidase (ALAALAD), EC 3.4.13.22
   D-Alanyl-D-alanine + H2O => 2 D-Alanine  (cytosol)
   Genes: k141_30_190

2. L-alanyl-gamma-L-glutamate peptidase (LALGP), EC 3.4.13.18
   L-alanine-L-glutamate + H2O => L-Alanine + L-Glutamate  (cytosol)

3. Murein D,D-endopeptidase (murein3px4p) (periplasm) (MDDEP2pp)
   H2O + Two disacharide linked murein units, tripeptide crosslinked tetrapeptide (A2pm->D-ala) (middle of chain) => Two linked disacharide tetrapeptide and tripeptide murein units (uncrosslinked, middle of chain)  (periplasm)

4. Murein lytic transglycosylase (murein4p3p) (periplasm) (MLTGY2pp)
   Two linked disacharide tetrapeptide and tripeptide murein units (uncrosslinked, middle of chain) => N-Acetyl-D-glucosamine(anhydrous)N-Acetylmuramyl-tripeptide + N-Acetyl-D-glucosamine(anhydrous)N-Acetylmuramyl-tetrapeptide  (periplasm)
   Genes: k141_33_113

5. N-Acetyl-D-glucosamine(anhydrous)N-Acetylmuramyl-tripeptide amidase (periplasm) (AGM3PApp)
   N-Acetyl-D-glucosamine(anhydrous)N-Acetylmuramyl-tripeptide + H2O => L-alanine-D-glutamate-meso-2,6-diaminoheptanedioate + N-Acetyl-D-glucosamine(anhydrous)N-Acetylmuramic acid  (periplasm)

6. Tripeptide (LalaDgluMdap) transport via ABC system (periplasm) (3PEPTabcpp)
   L-alanine-D-glutamate-meso-2,6-diaminoheptanedioate [periplasm] + ATP [cytosol] + H2O [cytosol] => L-alanine-D-glutamate-meso-2,6-diaminoheptanedioate [cytosol] + ADP [cytosol] + H+ [cytosol] + Phosphate [cytosol]
   Genes: k141_26_11 or (k141_21_21 and k141_21_23 and k141_30_491) or (k141_21_21 and k141_26_11 and k141_30_491) or (k141_26_11 and k141_30_489 and k141_30_491) or (k141_30_489 and k141_30_491 and k141_30_492)

7. UDP-N-acetylmuramate:L-alanyl-gamma-D-glutamyl-meso-diaminopimelate ligase (UM3PL)
   L-alanine-D-glutamate-meso-2,6-diaminoheptanedioate + ATP + UDP-N-acetylmuramate => ADP + H+ + Phosphate + UDP-N-acetylmuramoyl-L-alanyl-D-gamma-glutamyl-meso-2,6-diaminopimelate  (cytosol)
   Genes: k141_26_19

8. GlcNAc-anhMurNAc tripeptide transport in via proton symport (periplasm) (AGM3Pt2pp)
   N-Acetyl-D-glucosamine(anhydrous)N-Acetylmuramyl-tripeptide [periplasm] + H+ [periplasm] => N-Acetyl-D-glucosamine(anhydrous)N-Acetylmuramyl-tripeptide [cytosol] + H+ [cytosol]

9. N-Acetyl-D-glucosamine(anhydrous)N-Acetylmuramyl-tripeptide beta -1,4-N-acetylglucosaminidase (AGM3PH)
   N-Acetyl-D-glucosamine(anhydrous)N-Acetylmuramyl-tripeptide + H2O => N-Acetyl-D-glucosamine + 1,6-anhydrous-N-Acetylmuramyl-tripeptide  (cytosol)
   Genes: k141_13_35

10. N-acetylglucosamine kinase (ACGAMK), EC 2.7.1.59
   N-Acetyl-D-glucosamine + ATP => N-Acetyl-D-glucosamine 6-phosphate + ADP + H+  (cytosol)

11. Anhydrous-N-Acetylmuramyl-tripeptide amidase (AM3PA)
   1,6-anhydrous-N-Acetylmuramyl-tripeptide + H2O => L-alanine-D-glutamate-meso-2,6-diaminoheptanedioate + 1,6-anhydrous-N-Acetylmuramate  (cytosol)

12. 1,6-anhydrous-N-Acetylmuramate kinase (ANHMK)
   1,6-anhydrous-N-Acetylmuramate + ATP + H2O => N-acetylmuramate 6-phosphate + ADP + H+  (cytosol)

13. N-Acetyl-D-glucosamine(anhydrous)N-Acetylmuramyl-tetrapeptide amidase (periplasm) (AGM4PApp)
   N-Acetyl-D-glucosamine(anhydrous)N-Acetylmuramyl-tetrapeptide + H2O => L-alanine-D-glutamate-meso-2,6-diaminoheptanedioate-D-alanine + N-Acetyl-D-glucosamine(anhydrous)N-Acetylmuramic acid  (periplasm)

14. Tetrapeptide (LalaDgluMdapDala) transport via ABC system (periplasm) (4PEPTabcpp)
   L-alanine-D-glutamate-meso-2,6-diaminoheptanedioate-D-alanine [periplasm] + ATP [cytosol] + H2O [cytosol] => L-alanine-D-glutamate-meso-2,6-diaminoheptanedioate-D-alanine [cytosol] + ADP [cytosol] + H+ [cytosol] + Phosphate [cytosol]
   Genes: k141_26_11 or (k141_21_21 and k141_21_23 and k141_30_491) or (k141_21_21 and k141_26_11 and k141_30_491) or (k141_26_11 and k141_30_489 and k141_30_491) or (k141_30_489 and k141_30_491 and k141_30_492)

15. UDP-N-acetylmuramate:L-alanyl-gamma-D-glutamyl-meso-diaminopimelate-D-alanine ligase (UM4PL)
   L-alanine-D-glutamate-meso-2,6-diaminoheptanedioate-D-alanine + ATP + UDP-N-acetylmuramate => ADP + H+ + Phosphate + UDP-N-acetylmuramoyl-L-alanyl-D-gamma-glutamyl-meso-2,6-diaminopimelate-D-alanine  (cytosol)
   Genes: k141_26_19

16. UDP-N-acetylmuramoyl-L-alanyl-D-gamma-glutamyl-meso-2,6-diaminopimelate-D-alanine L,D-carboxypeptidase (UM4PCP)
   H2O + UDP-N-acetylmuramoyl-L-alanyl-D-gamma-glutamyl-meso-2,6-diaminopimelate-D-alanine => D-Alanine + UDP-N-acetylmuramoyl-L-alanyl-D-gamma-glutamyl-meso-2,6-diaminopimelate  (cytosol)

17. GlcNAc-anhMurNAc tetrapeptide transport in via proton symport (periplasm) (AGM4Pt2pp)
   N-Acetyl-D-glucosamine(anhydrous)N-Acetylmuramyl-tetrapeptide [periplasm] + H+ [periplasm] => N-Acetyl-D-glucosamine(anhydrous)N-Acetylmuramyl-tetrapeptide [cytosol] + H+ [cytosol]

18. N-Acetyl-D-glucosamine(anhydrous)N-Acetylmuramyl-tetrapeptide amidase (AGM4PA)
   N-Acetyl-D-glucosamine(anhydrous)N-Acetylmuramyl-tetrapeptide + H2O => L-alanine-D-glutamate-meso-2,6-diaminoheptanedioate-D-alanine + N-Acetyl-D-glucosamine(anhydrous)N-Acetylmuramic acid  (cytosol)

19. N-Acetyl-D-glucosamine(anhydrous)N-Acetylmuramyl beta -1,4-N-acetylglucosaminidase (AGMH)
   N-Acetyl-D-glucosamine(anhydrous)N-Acetylmuramic acid + H2O => N-Acetyl-D-glucosamine + 1,6-anhydrous-N-Acetylmuramate  (cytosol)
   Genes: k141_13_35

20. N-Acetyl-D-glucosamine(anhydrous)N-Acetylmuramyl-tetrapeptide beta -1,4-N-acetylglucosaminidase (AGM4PH)
   N-Acetyl-D-glucosamine(anhydrous)N-Acetylmuramyl-tetrapeptide + H2O => N-Acetyl-D-glucosamine + 1,6-anhydrous-N-Acetylmuramyl-tetrapeptide  (cytosol)
   Genes: k141_13_35

21. Anhydrous-N-Acetylmuramyl-tetrapeptide amidase (AM4PA)
   1,6-anhydrous-N-Acetylmuramyl-tetrapeptide + H2O => L-alanine-D-glutamate-meso-2,6-diaminoheptanedioate-D-alanine + 1,6-anhydrous-N-Acetylmuramate  (cytosol)

22. Murein D,D-endopeptidase (murein5px4p) (periplasm) (MDDEP3pp)
   H2O + Two disacharide linked murein units, pentapeptide crosslinked tetrapeptide (A2pm->D-ala) (middle of chain) => Two linked disacharide pentapeptide and tetrapeptide murein units (uncrosslinked, middle of chain)  (periplasm)

23. Murein L,D-endopeptidase (murein3px3p) (periplasm) (MLDEP1pp)
   H2O + Two disacharide linked murein units, tripeptide crosslinked tripeptide (A2pm->A2pm) (middle of chain) => Two linked disacharide tripeptide murein units (uncrosslinked, middle of chain)  (periplasm)

24. Murein lytic transglycosylase (murein3p3p) (periplasm) (MLTGY3pp)
   Two linked disacharide tripeptide murein units (uncrosslinked, middle of chain) => 2 N-Acetyl-D-glucosamine(anhydrous)N-Acetylmuramyl-tripeptide  (periplasm)
   Genes: k141_33_113

25. Murein L,D-endopeptidase (murein5px3p) (periplasm) (MLDEP2pp)
   H2O + Two disacharide linked murein units, pentapeptide corsslinked tripeptide (A2pm->A2pm) (middle of chain) => Two linked disacharide pentapeptide and tripeptide murein units (uncrosslinked, middle of chain)  (periplasm)

26. Murein lytic transglycosylase (murein4p4p) (periplasm) (MLTGY1pp)
   Two linked disacharide tetrapeptide murein units (uncrosslinked, middle of chain) => 2 N-Acetyl-D-glucosamine(anhydrous)N-Acetylmuramyl-tetrapeptide  (periplasm)
   Genes: k141_33_113

Genes: k141_26_11, k141_21_21, k141_21_23, k141_30_491, k141_30_489, k141_30_492, k141_13_35, k141_30_190, k141_33_113, k141_26_19